Lipopolysaccharide biosynthesis in Veillonella dispar
Subsystem of 39778.224 (emmamglass/Bacterial_Pathogens_GENRE_Database), a genome-scale metabolic model of Veillonella dispar. It holds 18 reactions and 22 genes.
The model file names no subsystems; reactions are grouped by the subsystem or pathway that their identifiers have in BiGG, VMH, KEGG or MetaCyc, so a group may be only a fragment of its pathway.
The model names genes by KEGG entries, such as bacc:BRDCF_p905. These are probably homologs, not this organism's own genes.

1. Udp-2,3-Bis(3-Hydroxytetradecanoyl)Glucosamine:2,3-Bis-(3-Hydroxytetradecanoyl)-Alpha-D-Glucosaminyl-1-Phosphate 2,3-Bis(3-Hydroxytetradecanoyl)-Glucosaminyltransferase, EC 2.4.1.182
   Lipid X + UDP-2,3-bis(3-hydroxytetradecanoyl)glucosamine <-> Lipid A disaccharide + UDP  (cytosol)
   Genes: bacc:BRDCF_p905 or vdn:NCTC11831_01403 or hmc:HYPMC_2860

2. Lipid-A 4'-Kinase, EC 2.7.1.130
   ATP + Lipid A disaccharide <-> ADP + H+ + Lipid IV(A)  (cytosol)
   Genes: vdn:NCTC11831_01400

3. Cmp-3-Deoxy-D-Manno-Oct-2-Ulosonate:Lipid Iva 3-Deoxy-D-Manno-Oct-2-Ulosonate Transferase, EC 2.4.99.12
   Lipid IV(A) + CMP-KDO <-> KDO-lipid IV(A) + CMP + H+  (cytosol)
   Genes: vdn:NCTC11831_01401 or hhl:Halha_2401 or hor:Hore_18890

4. Cmp-3-Deoxy-D-Manno-Oct-2-Ulosonate:(Kdo)-Lipid Iva 3-Deoxy-D-Manno-Oct-2-Ulosonate Transferase, EC 2.4.99.13
   CMP-KDO + KDO-lipid IV(A) <-> kdo2-lipid iva + CMP + H+  (cytosol)
   Genes: vdn:NCTC11831_01401 or hhl:Halha_2401 or hor:Hore_18890

5. LAUROYLACYLTRAN-RXN, EC 2.3.1.-, 2.3.1.241
   kdo2-lipid iva + Dodecanoyl-ACP <-> Lauroyl-KDO2-lipid IV(A) + ACP  (cytosol)
   Genes: vpr:Vpar_0532 or vpr:Vpar_0546

6. (R)-3-Hydroxytetradecanoly-[Acyl-Carrier-Protein]:Udp-N-Acetyl-Glucosamine 3-O-(3-Hydroxytetradecanoyl)Transferase, EC 2.3.1.129
   UDP-N-acetylglucosamine + H+ + HMA <-> UDP-3-O-(beta-hydroxymyristoyl)-N-acetylglucosamine + ACP  (cytosol)
   Genes: vdn:NCTC11831_01405

7. LpxC deacetylase, EC 3.5.1.108
   UDP-3-O-(beta-hydroxymyristoyl)-N-acetylglucosamine + H2O <-> Acetate + UDP-3-O-(beta-hydroxymyristoyl)-D-glucosamine  (cytosol)
   Genes: vdn:NCTC11831_01407

8. (3R)-3-Hydroxymyristoyl-[Acyl-Carrier Protein]:Udp-3-O-[(3R)-3-Hydroxymyristoyl]-Alpha-D-Glucosamine N-Acetyltransferase, EC 2.3.1.191
   UDP-2,3-bis(3-hydroxytetradecanoyl)glucosamine + ACP <-> UDP-3-O-(beta-hydroxymyristoyl)-D-glucosamine + HMA  (cytosol)
   Genes: tra:Trad_0316 or vdn:NCTC11831_01409

9. D-Glycero-Alpha-D-Manno-Heptose 1,7-Bisphosphate 7-Phosphohydrolase, EC 3.1.3.83
   (5R)-5-[(1R)-1-hydroxy-2-(phosphonatooxy)ethyl]-1-O-phosphonato-alpha-D-lyxopyranose + H2O <-> 1-O-phosphonato-D-glycero-alpha-D-manno-heptopyranose + Phosphate  (cytosol)
   Genes: vdn:NCTC11831_01190

10. 2-Dehydro-3-deoxy-D-octonate-8-phosphate, EC 2.5.1.55, 4.1.2.16
   D-Arabinose5-phosphate + H2O + Phosphoenolpyruvate -> Phosphate + 3-Deoxy-D-manno-octulosonate8-phosphate  (cytosol)
   Genes: vdn:NCTC11831_01398

11. 3-Deoxy-Manno-Octulosonate-8-Phosphatase, EC 3.1.3.45
   3-Deoxy-D-manno-octulosonate8-phosphate + H2O -> KDO + Phosphate  (cytosol)
   Genes: era:ERE_05920 or vdn:NCTC11831_01396

12. CTP:3-deoxy-D-manno-octulosonate cytidylyltransferase, EC 2.7.7.38
   CTP + KDO -> CMP-KDO + PPi + H+  (cytosol)
   Genes: vdn:NCTC11831_01399 or lyj:FKV23_08795

13. sedoheptulose 7-phosphate isomerase, EC 5.3.1.28
   Sedoheptulose7-phosphate <-> D-Glycero-D-manno-heptose7-phosphate  (cytosol)
   Genes: vdn:NCTC11831_01193

14. D-glycero-D-manno-heptose 7-phosphate kinase, EC 2.7.1.167
   D-Glycero-D-manno-heptose7-phosphate + ATP <-> D-Glycero-D-manno-heptose1-7-bisphosphate + ADP + H+  (cytosol)
   Genes: vdn:NCTC11831_01192

15. D-Glycero-Beta-D-Manno-Heptose 1,7-Bisphosphate 7-Phosphohydrolase, EC 3.1.3.82
   H2O + D-Glycero-D-manno-heptose1-7-bisphosphate <-> Phosphate + D-Glycero-D-manno-heptose1-phosphate  (cytosol)
   Genes: vdn:NCTC11831_01190

16. D-glycero-D-manno-hepose 1-phosphate adenyltransferase, EC 2.7.7.70
   D-Glycero-D-manno-heptose1-phosphate + ATP -> ADP-D-glycero-D-manno-heptose + PPi  (cytosol)
   Genes: vdn:NCTC11831_01192

17. ADP-D-glycero-D-manno-heptose 6-epimerase, EC 5.1.3.20
   ADP-D-glycero-D-manno-heptose <-> ADP-L-glycero-D-manno-heptose  (cytosol)
   Genes: vdn:NCTC11831_01191

18. D-glycero-alpha-D-manno-heptose 7-phosphate aldose-ketose-isomerase, EC 5.3.1.28
   Sedoheptulose7-phosphate <-> (5R)-5-[(1R)-1-hydroxy-2-(phosphonatooxy)ethyl]-alpha-D-lyxopyranose  (cytosol)
   Genes: vdn:NCTC11831_01193